AGORA 1.03 Rhodococcus rhodochrous ATCC 21198: Benzoate degradation
Organism: Rhodococcus rhodochrous ATCC 21198
12 reactions and 23 genes.

reaction | equation | compartment | EC | gene rule | PMID
2-Oxo-2,5-dihydrofuran-5-acetate delta3-delat2-isomerase | Muconolactone <=> 5-Oxo-4,5-dihydrofuran-2-acetate | cytosol | - | g.214743.CDS.5919 | -
3-oxoadipate enol-lactone hydrolase | 5-Oxo-4,5-dihydrofuran-2-acetate + H2O => 3-Oxoadipate + H+ | cytosol | 3.1.1.24 | g.214743.CDS.417 or g.214743.CDS.3117 or g.214743.CDS.5850 or g.214743.CDS.1714 | -
4-oxalocrotonate tautomerase | 2-Hydroxymuconate <=> 4-Oxalocrotonate | cytosol | - | g.214743.CDS.2888 | -
protocatechuate 3,4-dioxygenase | Protocatechuate + O2 <=> 3-Carboxy-cis,cis-muconate + 2 H+ | cytosol | - | (g.214743.CDS.5172 or g.214743.CDS.3039) or (g.214743.CDS.5008 or g.214743.CDS.3723) | -
2-Carboxy-2,5-dihydro-5-oxofuran-2-acetate lyase (decyclizing) | 2-Carboxy-2,5-dihydro-5-oxofuran-2-acetate <=> 3-Carboxy-cis,cis-muconate + H+ | cytosol | - | g.214743.CDS.5220 | -
3-oxoadipyl-CoA thiolase | CoA + 3-Oxoadipyl-CoA => Acetyl-CoA + Succinyl-CoA | cytosol | 2.3.1.16, 2.3.1.174 | - | -
benzoate 1,2-dioxygenase | benzoate + H+ + NADH + O2 => cis-1,2-dihydroxycyclohexa-3,5-diene-1-carboxylate + NAD+ | cytosol | 1.14.12.10 | (g.214743.CDS.3180 or g.214743.CDS.4085) or g.214743.CDS.4416 | -
1,2-dihydrodihydroxybenzoate dehydrogenase | cis-1,2-dihydroxycyclohexa-3,5-diene-1-carboxylate + NAD+ => Catechol + CO2 + H+ + NADH | cytosol | 1.3.1.25 | (g.214743.CDS.4783 or g.214743.CDS.3983) or g.214743.CDS.4694 | -
catechol 1,2-dioxygenase | Catechol + O2 => cis,cis-Muconate + H+ | cytosol | 1.13.11.1 | g.214743.CDS.5802 or g.214743.CDS.5802 | -
muconate cycloisomerase | cis,cis-Muconate + H+ <=> mucolactone | cytosol | 5.5.1.1 | g.214743.CDS.2341 or g.214743.CDS.5093 | -
Benzoate 1,2-dioxygenase, NADP | benzoate + H+ + NADPH + O2 => cis-1,2-dihydroxycyclohexa-3,5-diene-1-carboxylate + NADP+ | cytosol | - | (g.214743.CDS.3180 or g.214743.CDS.4085) or g.214743.CDS.4416 | -
4-carboxymuconolactone decarboxylase | 2-Carboxy-2,5-dihydro-5-oxofuran-2-acetate + H+ => 5-Oxo-4,5-dihydrofuran-2-acetate + CO2 | cytosol | 4.1.1.44 | g.214743.CDS.5675 or g.214743.CDS.3268 or g.214743.CDS.3466 | -

Genes: g.214743.CDS.5919, g.214743.CDS.2888, g.214743.CDS.5172, g.214743.CDS.3039, g.214743.CDS.5008, g.214743.CDS.3723, g.214743.CDS.3180, g.214743.CDS.4085, g.214743.CDS.4416, g.214743.CDS.4783, g.214743.CDS.3983, g.214743.CDS.4694, g.214743.CDS.5802, g.214743.CDS.5675, g.214743.CDS.3268, g.214743.CDS.3466, g.214743.CDS.2341, g.214743.CDS.5093, g.214743.CDS.417, g.214743.CDS.3117, g.214743.CDS.5850, g.214743.CDS.1714, g.214743.CDS.5220